Taurine and hypotaurine metabolism in Salmonella paratyphi A (strain ATCC 9150 / SARB42)
Subsystem of Path2Models BMID000000141401, a genome-scale metabolic model of Salmonella paratyphi A (strain ATCC 9150 / SARB42). It holds 5 reactions and 15 genes.
The model assigns no subsystems; reactions are grouped by the KEGG pathway of their KEGG reaction, so a group may be only a fragment of its pathway. Arrows are two-way because the pipeline did not curate directions.

1. L-glutamate:NAD+ oxidoreductase (deaminating), EC 1.4.1.2, 1.4.1.3, 1.4.1.4
   H2O + NAD(+) + L-glutamate <-> H(+) + NADH(2-) + NH4(+) + 2-oxoglutarate  (intracellular)
   Genes: SPA1078 or SPA1545 or SPA1800 or SPA3198 or SPA3199 or MetaCyc_GH9O_2041_MONOMER
   KEGG R00243

2. L-Alanine:NAD+ oxidoreductase (deaminating), EC 1.4.1.1
   H2O + L-alanine zwitterion + NAD(+) <-> H(+) + NADH(2-) + NH4(+) + pyruvate  (intracellular)
   Genes: SPA0533
   KEGG R00396

3. acetyl-CoA:phosphate acetyltransferase, EC 2.3.1.8
   CoA + acetyl phosphate(2-) <-> acetyl-CoA(4-) + phosphate  (intracellular)
   Genes: SPA0526 or SPA0402 or MetaCyc_GH9O_484_MONOMER or MetaCyc_GH9O_634_MONOMER
   KEGG R00230

4. (5-L-glutamyl)-peptide:taurine 5-glutamyltransferase, EC 2.3.2.2
   taurine + (5-L-Glutamyl)-peptide <-> a peptide + 5-Glutamyl-taurine  (intracellular)
   Genes: SPA3403
   KEGG R01687

5. ATP:acetate phosphotransferase, EC 2.7.2.1, 2.7.2.15
   acetyl phosphate(2-) + ADP <-> acetate + ATP  (intracellular)
   Genes: SPA0527 or MetaCyc_GH9O_635_MONOMER or MetaCyc_GH9O_4035_MONOMER
   KEGG R00315

Genes: SPA1078, SPA1545, SPA1800, SPA3198, SPA3199, MetaCyc_GH9O_2041_MONOMER, SPA0526, SPA0402, MetaCyc_GH9O_484_MONOMER, MetaCyc_GH9O_634_MONOMER, SPA3403, SPA0527, MetaCyc_GH9O_635_MONOMER, MetaCyc_GH9O_4035_MONOMER, SPA0533